Energy Metabolism in an organism or community that the file does not name
Subsystem of TparvaMuguga (maureencarey/paradigm), a genome-scale metabolic model of an organism or community that the file does not name. It holds 3 reactions and 6 genes.
The model file names no subsystems; reactions are grouped by the subsystem or pathway that their identifiers have in BiGG, VMH, KEGG or MetaCyc, so a group may be only a fragment of its pathway.

reaction | equation | compartment | EC | gene rule | PMID
ATPS10_3: ATP synthase (10 protons for three ATP) | 3 ADP [cytoplasm] + 10 H+ [extracellular] + 3 Phosphate [cytoplasm] => 3 ATP [cytoplasm] + 3 H2O [cytoplasm] + 7 H+ [cytoplasm] | several | - | TP01_0201-t26_1-p1 and TP01_0389-t26_1-p1 and TP03_0569-t26_1-p1 | -
CYTMQOR3ppc: Menaquinone cytochrome oxidoreductase (periplasmic) 3 proton translocated / 2e- | 2 Ferricytochrome c [cytoplasm] + H+ [cytoplasm] + Menaquinol 8 [cytoplasm] => 2 Ferrocytochrome C [cytoplasm] + 3 H+ [extracellular] + Menaquinone 8 [cytoplasm] | several | - | TP04_0913-t26_1-p1 and Tpmp3-t26_1-p1 | -
CYOO2ppc: Cytochrome-c oxidase (2 protons translocated) periplasm | 2 Ferrocytochrome C [cytoplasm] + 4 H+ [cytoplasm] + 0.5 O2 [cytoplasm] => 2 Ferricytochrome c [cytoplasm] + H2O [cytoplasm] + 2 H+ [extracellular] | several | 1.9.3.1 | Tpmp1-t26_1-p1 | -